Mergem of draft translated to metanetx (mergem v1.1.0) (natJimenez/eukaryo_methods): Reactions with no subsystem (part 6 of 47)
Organism: an organism or community that the file does not name
3532 reactions and 4302 genes.

- L-Aspartate + H+ -> Beta-Alanine + CO2 in the cytosol. Aspartate 1-decarboxylase, encoded by gp___ONE____ZERO____ZERO____SEVEN____SIX____FIVE____EIGHT____EIGHT____TWO__.
- Carbamoyl phosphate + L-Aspartate <-> H+ + N-Carbamoyl-L-aspartate + Phosphate in the cytosol. Aspartate carbamoyltransferase, encoded by gp___ONE____ZERO____ZERO____SIX____EIGHT____NINE____TWO____THREE____TWO__.
- (S)-Dihydroorotate + H2O <-> H+ + N-Carbamoyl-L-aspartate in the cytosol. Dihydroorotase, encoded by gp___ONE____ZERO____ZERO____SIX____EIGHT____NINE____TWO____THREE____TWO__.
- L-Aspartate -> Fumarate + Ammonium in the cytosol. L-aspartase, encoded by gp___ONE____ZERO____ZERO____SEVEN____SEVEN____THREE____TWO____ONE____EIGHT__.
- 5-amino-1-(5-phospho-D-ribosyl)imidazole-4-carboxylate + L-Aspartate + ATP -> (S)-2-[5-Amino-1-(5-phospho-D-ribosyl)imidazole-4-carboxamido]succinate + ADP + H+ + Phosphate in the cytosol. Phosphoribosylaminoimidazolesuccinocarboxamide synthase, encoded by gp___ONE____ZERO____ZERO____SEVEN____FIVE____EIGHT____NINE____NINE____ONE__.
- (S)-2-[5-Amino-1-(5-phospho-D-ribosyl)imidazole-4-carboxamido]succinate -> 5-Amino-1-(5-Phospho-D-ribosyl)imidazole-4-carboxamide + Fumarate in the cytosol. Adenylosuccinate lyase, encoded by gp___ONE____ZERO____ZERO____SIX____EIGHT____NINE____ZERO____SIX____ZERO__.
- N-acetyl-L-asparagine + H2O <-> Acetate + L-Asparagine in the cytosol. Aspartoacylase, encoded by gp___ONE____ZERO____ZERO____SEVEN____SIX____THREE____SIX____ONE____TWO__.
- Acetate + ATP + CoA -> Acetyl-CoA + AMP + Diphosphate in the cytosol. Acetyl-CoA synthetase, encoded by gp___ONE____ZERO____ZERO____SEVEN____FIVE____ZERO____EIGHT____NINE____THREE__ or gp___ONE____ZERO____ZERO____SEVEN____FIVE____TWO____NINE____ZERO____TWO__.
- Acetyl-CoA + L-Carnitine <-> O Acetylcarnitine + CoA in the cytosol. Carnitine O acetyltransferase, encoded by gp___ONE____ZERO____ZERO____SEVEN____SIX____TWO____ONE____NINE____EIGHT__.
- 9 H+ + Acetyl-CoA + 3 Malonyl CoA + 6 NADPH -> 3 CO2 + 3 CoA + 3 H2O + 6 NADP+ + Octanoyl-CoA (n-C8:0CoA) in the cytosol. Fatty acyl CoA synthase  n C80CoA   lumped reaction, encoded by gp___ONE____ZERO____ZERO____SIX____EIGHT____NINE____TWO____ZERO____SEVEN__.
- L-Carnitine + Octanoyl-CoA (n-C8:0CoA) <-> Octanoyl carnitine + CoA in the cytosol. Production of octanoylcarnitine, encoded by gp___ONE____ZERO____ZERO____SEVEN____SIX____TWO____ONE____SIX____SIX__ or gp___ONE____ZERO____ZERO____SEVEN____SEVEN____ZERO____ZERO____THREE____FOUR__ or gp___ONE____ZERO____ZERO____SEVEN____SIX____SEVEN____ONE____THREE____EIGHT__.
- Acetyl-CoA + GD3 (homo sapiens) -> CoA + 9-O-Acetylated GD3 (homo sapiens) in the cytosol. Ganglioside O-acetylation, encoded by gp___ONE____ZERO____ZERO____SEVEN____FIVE____SIX____FOUR____ONE____FIVE__.
- Acetyl-CoA + GT3 (homo sapiens) -> 9-O-Acetylated GT3 (homo sapiens) + CoA in the cytosol. Ganglioside O-acetylation, encoded by gp___ONE____ZERO____ZERO____SEVEN____FIVE____SIX____FOUR____ONE____FIVE__.
- 20 H+ + Acetyl-CoA + 7 Malonyl CoA + 14 NADPH -> 8 CoA + 7 CO2 + 6 H2O + Hexadecanoate (n-C16:0) + 14 NADP+ in the cytosol. B-ketoacyl synthetase (palmitate, n-C16:0), encoded by gp___ONE____ZERO____ZERO____SIX____EIGHT____NINE____TWO____ZERO____SEVEN__ or (gp___ONE____ZERO____ZERO____SEVEN____FIVE____THREE____FIVE____FIVE____FIVE__ and gp___ONE____ZERO____ZERO____SEVEN____SIX____FOUR____TWO____SEVEN____EIGHT__ and gp___ONE____ZERO____ZERO____SEVEN____SIX____THREE____FOUR____THREE____EIGHT__ and gp___ONE____ZERO____ZERO____SIX____EIGHT____NINE____TWO____ZERO____SEVEN__).
- ATP + CoA + Hexadecanoate (n-C16:0) -> AMP + Palmitoyl-CoA (n-C16:0CoA) + Diphosphate in the cytosol. Fatty acid  CoA ligase  hexadecanoate, encoded by gp___ONE____ZERO____ZERO____SEVEN____FIVE____TWO____FIVE____EIGHT____THREE__ or gp___ONE____ZERO____ZERO____SEVEN____SEVEN____THREE____TWO____SIX____FOUR__ or gp___ONE____ZERO____ZERO____SEVEN____FIVE____ONE____FOUR____NINE____TWO__ or gp___ONE____ZERO____ZERO____SEVEN____SIX____ZERO____FOUR____NINE____SIX__ or gp___ONE____ZERO____ZERO____SEVEN____SEVEN____THREE____ONE____TWO____SIX__.
- Hexadecanoate (n-C16:0) + NADPH + O2 -> H2O + NADP+ + Omega hydroxy hexadecanoate (n-C16:0) in the cytosol. Fatty Acid Omega-Hydroxylase, encoded by gp___ONE____ZERO____ZERO____SEVEN____SIX____SEVEN____ONE____FOUR____NINE__.
- H2O + 2 NAD+ + Omega hydroxy hexadecanoate (n-C16:0) -> Hexadecanediocacid + 2 H+ + 2 NADH in the cytosol. Fatty Acid Omega Oxidation (W-Ohc16->C16Dc), encoded by gp___ONE____ZERO____ZERO____SEVEN____SIX____SEVEN____NINE____TWO____NINE__ or gp___ONE____ZERO____ZERO____SEVEN____FIVE____SEVEN____SIX____FIVE____EIGHT__.
- Acetyl-CoA + Serotonin -> N-Acetylserotonin + CoA + H+ in the cytosol. Acetyl-CoA:aralkylamine N-acetyltransferase, encoded by gp___ONE____ZERO____ZERO____SEVEN____FIVE____FIVE____THREE____NINE____TWO__.
- H2O + N-Acetylmethionine <-> Acetate + L-Methionine in the cytosol. N-Acyl-Aliphatic-L-Amino Acid Amidohydrolase, encoded by gp___ONE____ZERO____ZERO____SEVEN____SIX____FIVE____SEVEN____ZERO____SEVEN__.
- Acetate + ATP + H+ -> Acetyl adenylate + Diphosphate in the cytosol. Acetate:CoA ligase (AMP-forming) Pyruvate metabolism EC:6.2.1.1, encoded by gp___ONE____ZERO____ZERO____SEVEN____FIVE____TWO____NINE____ZERO____TWO__ or gp___ONE____ZERO____ZERO____SEVEN____SIX____NINE____SEVEN____FIVE____FOUR__.
- Acetyl adenylate + CoA -> Acetyl-CoA + AMP + H+ in the cytosol. Acetyl adenylate:CoA ligase (AMP-forming) Pyruvate metabolism EC:6.2.1.1, encoded by gp___ONE____ZERO____ZERO____SEVEN____FIVE____TWO____NINE____ZERO____TWO__ or gp___ONE____ZERO____ZERO____SEVEN____SIX____NINE____SEVEN____FIVE____FOUR__.
- H2O + L-Methionine + O2 -> 2-keto-4-methylthiobutyrate + Hydrogen peroxide + Ammonium in the cytosol. L-Methionine oxidase, encoded by gp___ONE____ZERO____ZERO____SEVEN____SEVEN____THREE____ZERO____SIX____THREE__.
- L-Glutamate + H+ -> 4-Aminobutanoate + CO2 in the cytosol. Glutamate Decarboxylase, encoded by gp___ONE____ZERO____ZERO____SEVEN____SIX____FIVE____EIGHT____EIGHT____TWO__ or gp___ONE____ZERO____ZERO____SEVEN____FIVE____SEVEN____SIX____FOUR____TWO__.
- Reduced glutathione + H2O <-> Cys Gly + L-Glutamate in the cytosol. Glutathione hydralase (periplasmic), encoded by gp___ONE____ZERO____ZERO____SEVEN____SIX____FOUR____ZERO____EIGHT____EIGHT__ or gp___ONE____ZERO____ZERO____SEVEN____SIX____THREE____EIGHT____ZERO____TWO__ or gp___ONE____ZERO____ZERO____SEVEN____FIVE____TWO____THREE____ZERO____THREE__ or gp___ONE____ZERO____ZERO____SEVEN____FIVE____EIGHT____SIX____SIX____EIGHT__.
- H2O + Cys Gly -> L-Cysteine + Glycine in the cytosol. Alanyl aminopeptidase (cys-gly), encoded by gp___ONE____ZERO____ZERO____SEVEN____FIVE____ONE____SIX____THREE____TWO__.
- H2O + L-Prolinylglycine <-> Glycine + L-Proline in the cytosol. Aminopeptidase (pro-gly), encoded by gp___ONE____ZERO____ZERO____SEVEN____SEVEN____ZERO____FOUR____SEVEN____FOUR__.
- H2O + Glycylproline <-> L-Proline + Glycine in the cytosol. Hydrolysis of Prolylglycine in the small intestine for cellular uptake, encoded by gp___ONE____ZERO____ZERO____SEVEN____SEVEN____ZERO____FOUR____SEVEN____FOUR__.
- NAD+ + L-Proline -> 2 H+ + 1-Pyrroline-5-carboxylate + NADH in the cytosol. Proline oxidase  L proline  NAD, encoded by gp___ONE____ZERO____ZERO____SEVEN____SEVEN____THREE____NINE____ZERO____ONE__.
- 1-Pyrroline-5-carboxylate + NADPH + 2 H+ -> NADP+ + L-Proline in the cytosol. Pyrroline-5-carboxylate reductase, encoded by gp___ONE____ZERO____ZERO____SEVEN____FIVE____ONE____SIX____SIX____SIX__ or gp___ONE____ZERO____ZERO____SEVEN____FIVE____EIGHT____SIX____ZERO____ZERO__ or gp___ONE____ZERO____ZERO____SEVEN____SIX____SEVEN____NINE____ONE____NINE__.
- O2 + 2-Oxoglutarate + L-Proline -> Trans 4 Hydroxy L proline + CO2 + Succinate in the cytosol. Prolyl 4-hydroxylase, encoded by gp___ONE____ZERO____ZERO____SEVEN____SIX____ZERO____SIX____EIGHT____THREE__ or gp___ONE____ZERO____ZERO____SEVEN____FIVE____SEVEN____EIGHT____NINE____ZERO__ or gp___ONE____ZERO____ZERO____SEVEN____SIX____SIX____SEVEN____SIX____NINE__.
- 2 H+ + L 1 Pyrroline 3 hydroxy 5 carboxylate + NADPH <-> Trans 4 Hydroxy L proline + NADP+ in the cytosol. L hydroxyproline reductase  NADP, encoded by gp___ONE____ZERO____ZERO____SEVEN____FIVE____ONE____SIX____SIX____SIX__ or gp___ONE____ZERO____ZERO____SEVEN____SIX____SEVEN____NINE____ONE____NINE__.
- Trans 4 Hydroxy L proline + NAD+ <-> L 1 Pyrroline 3 hydroxy 5 carboxylate + NADH + 2 H+ in the cytosol. Trans-4-Hydroxy-L-proline:NAD+ 5-oxidoreductase Arginine and proline metabolism EC:1.5.1.2, encoded by gp___ONE____ZERO____ZERO____SEVEN____FIVE____ONE____SIX____SIX____SIX__ or gp___ONE____ZERO____ZERO____SEVEN____SIX____SEVEN____NINE____ONE____NINE__.
- FAD + L-Proline -> 1-Pyrroline-5-carboxylate + FADH2 + H+ in the cytosol. Proline dehydrogenase, encoded by gp___ONE____ZERO____ZERO____SEVEN____SEVEN____THREE____NINE____ZERO____ONE__.
- 5,6,7,8-Tetrahydrofolate + L-Serine <-> H2O + Glycine + 5,10-Methylenetetrahydrofolate in the cytosol. Glycine hydroxymethyltransferase, reversible, encoded by gp___ONE____ZERO____ZERO____SEVEN____SEVEN____THREE____ZERO____EIGHT____ZERO__.
- 5,10-Methylenetetrahydrofolate + NADP+ <-> 5,10-Methenyltetrahydrofolate + NADPH in the cytosol. Methylenetetrahydrofolate dehydrogenase (NADP), encoded by gp___ONE____ZERO____ZERO____SEVEN____SIX____THREE____EIGHT____SIX____TWO__ or gp___ONE____ZERO____ZERO____SEVEN____SEVEN____FOUR____NINE____THREE____ZERO__.
- 2 H+ + 5-Formiminotetrahydrofolate <-> Ammonium + 5,10-Methenyltetrahydrofolate in the cytosol. Formimidoyltransferase cyclodeaminase reversible, encoded by gp___ONE____ZERO____ZERO____SEVEN____FIVE____FOUR____ZERO____NINE____SEVEN__.
- H2O + 5,10-Methenyltetrahydrofolate <-> 10-Formyltetrahydrofolate + H+ in the cytosol. Methenyltetrahydrofolate cyclohydrolase, encoded by gp___ONE____ZERO____ZERO____SEVEN____SIX____THREE____EIGHT____SIX____TWO__ or gp___ONE____ZERO____ZERO____SEVEN____SIX____ZERO____EIGHT____ONE____ONE__.
- 10-Formyltetrahydrofolate + H2O + NADP+ -> CO2 + H+ + NADPH + 5,6,7,8-Tetrahydrofolate in the cytosol. 10-formyltetrahydrofolate:NADP+ oxidoreductase, encoded by gp___ONE____ZERO____ZERO____SEVEN____SIX____TWO____ZERO____EIGHT____NINE__ or gp___ONE____ZERO____ZERO____SEVEN____SEVEN____TWO____THREE____SEVEN____ONE__.
- N1-(5-Phospho-D-ribosyl)glycinamide + 10-Formyltetrahydrofolate <-> H+ + N2-Formyl-N1-(5-phospho-D-ribosyl)glycinamide + 5,6,7,8-Tetrahydrofolate in the cytosol. Phosphoribosylglycinamide formyltransferase, encoded by gp___ONE____ZERO____ZERO____SIX____EIGHT____NINE____FOUR____FOUR____SIX__.
- ATP + N2-Formyl-N1-(5-phospho-D-ribosyl)glycinamide + L-Glutamine + H2O -> ADP + 2-(Formamido)-N1-(5-phospho-D-ribosyl)acetamidine + L-Glutamate + H+ + Phosphate in the cytosol. Phosphoribosylformylglycinamidine synthase, encoded by gp___ONE____ZERO____ZERO____SEVEN____SIX____ZERO____NINE____FIVE____SIX__.
- ATP + 2-(Formamido)-N1-(5-phospho-D-ribosyl)acetamidine -> ADP + 5-amino-1-(5-phospho-D-ribosyl)imidazole + 2 H+ + Phosphate in the cytosol. Phosphoribosylaminoimidazole synthase, encoded by gp___ONE____ZERO____ZERO____SIX____EIGHT____NINE____FOUR____FOUR____SIX__.
- 5-amino-1-(5-phospho-D-ribosyl)imidazole + CO2 <-> 5-amino-1-(5-phospho-D-ribosyl)imidazole-4-carboxylate + H+ in the cytosol. Phosphoribosylaminoimidazole carboxylase, encoded by gp___ONE____ZERO____ZERO____SEVEN____FIVE____EIGHT____NINE____NINE____ONE__.
- 2-Oxoglutarate + L-Isoleucine <-> (S)-3-Methyl-2-oxopentanoate + L-Glutamate in the cytosol. Isoleucine transaminase, encoded by gp___ONE____ZERO____ZERO____SEVEN____SIX____THREE____SIX____FIVE____EIGHT__.
- (S)-3-Methyl-2-oxopentanoate + NADH + H+ <-> 2-Hydroxy-3-Methyl-Valerate + NAD+ in the cytosol. Formation of 2-Hydroxy-3-Methyl-Valerate, encoded by (gp___ONE____ZERO____ZERO____SIX____EIGHT____NINE____ZERO____SIX____FOUR__ and gp___ONE____ZERO____ZERO____SEVEN____SEVEN____ZERO____THREE____FOUR____SEVEN__) or gp___ONE____ZERO____ZERO____SEVEN____FIVE____ONE____SIX____SEVEN____TWO__ or gp___ONE____ZERO____ZERO____SIX____EIGHT____NINE____ZERO____SIX____FOUR__ or gp___ONE____ZERO____ZERO____SEVEN____FIVE____ONE____NINE____FIVE____NINE__ or gp___ONE____ZERO____ZERO____SEVEN____SEVEN____ZERO____THREE____FOUR____SEVEN__ or gp___ONE____ZERO____ZERO____SEVEN____SEVEN____ZERO____EIGHT____TWO____ONE__.
- 2-Oxoglutarate + L-Cysteate <-> 3-Sulfopyruvate + L-Glutamate in the cytosol. L-Cysteate:2-oxoglutarate aminotransferase, encoded by gp___ONE____ZERO____ZERO____SEVEN____SIX____TWO____TWO____NINE____SEVEN__.
- NAD+ + Sl L c <-> 3-Sulfopyruvate + NADH + H+ in the cytosol. L-sulfolactate dehydrogenase (NAD+), encoded by gp___ONE____ZERO____ZERO____SEVEN____SIX____FOUR____THREE____FIVE____TWO__ or gp___ONE____ZERO____ZERO____SEVEN____FIVE____SIX____TWO____FOUR____SIX__.
- 2-Oxoglutarate + L-Leucine <-> 4-Methyl-2-oxopentanoate + L-Glutamate in the cytosol. Leucine transaminase, encoded by gp___ONE____ZERO____ZERO____SEVEN____SIX____THREE____SIX____FIVE____EIGHT__.
- 2-Oxoglutarate + L-Phenylalanine <-> L-Glutamate + Phenylpyruvate in the cytosol. Phenylalanine transaminase, encoded by gp___ONE____ZERO____ZERO____SEVEN____SIX____TWO____TWO____NINE____SEVEN__.
- O2 + Phenylpyruvate -> CO2 + 2-Hydroxyphenylacetate in the cytosol. Phenylpyruvate:oxygen oxidoreductase (hydroxylating,decarboxylating), encoded by gp___ONE____ZERO____ZERO____SEVEN____SIX____EIGHT____TWO____TWO____ZERO__.
- 2-Oxoglutarate + L-Tyrosine <-> 3-(4-Hydroxyphenyl)pyruvate + L-Glutamate in the cytosol. Tyrosine transaminase, encoded by gp___ONE____ZERO____ZERO____SEVEN____SIX____TWO____TWO____NINE____SEVEN__ or gp___ONE____ZERO____ZERO____SEVEN____FIVE____FOUR____SIX____SEVEN____EIGHT__.
- 3-(4-Hydroxyphenyl)pyruvate + O2 -> CO2 + Homogentisate in the cytosol. 4 Hydroxyphenylpyruvateoxygen oxidoreductase, encoded by gp___ONE____ZERO____ZERO____SEVEN____SIX____EIGHT____TWO____TWO____ZERO__.
- Homogentisate + O2 -> 4 Maleylacetoacetate + H+ in the cytosol. Homogentisateoxygen 1 2 oxidoreductase  decyclizing, encoded by gp___ONE____ZERO____ZERO____SEVEN____SIX____TWO____FOUR____TWO____SIX__.
- 4 Maleylacetoacetate -> 4 Fumarylacetoacetate in the cytosol. Maleylacetoacetate isomerase, encoded by gp___ONE____ZERO____ZERO____SEVEN____SIX____FOUR____FOUR____FIVE____FIVE__.
- H2O + 4 Fumarylacetoacetate -> Fumarate + Acetoacetate + H+ in the cytosol. Fumarylacetoacetase, encoded by gp___ONE____ZERO____ZERO____SEVEN____FIVE____SEVEN____NINE____FOUR____FOUR__.
- Acetoacetate + ATP + CoA -> Acetoacetyl-CoA + AMP + Diphosphate in the cytosol. Acetoacetyl-CoA:acetate CoA-transferase, encoded by gp___ONE____ZERO____ZERO____SEVEN____FIVE____ZERO____EIGHT____NINE____THREE__.
- 2-Oxoglutarate + L-Valine <-> 3-Methyl-2-oxobutanoate + L-Glutamate in the cytosol. Valine transaminase, encoded by gp___ONE____ZERO____ZERO____SEVEN____SIX____THREE____SIX____FIVE____EIGHT__.
- H+ + 3-Methyl-2-oxobutanoate + NADH <-> NAD+ + 2-Hydroxy-Isovalerate in the cytosol. Formation of 2-Hydroxy-Isovalerate, encoded by (gp___ONE____ZERO____ZERO____SIX____EIGHT____NINE____ZERO____SIX____FOUR__ and gp___ONE____ZERO____ZERO____SEVEN____SEVEN____ZERO____THREE____FOUR____SEVEN__) or gp___ONE____ZERO____ZERO____SEVEN____FIVE____ONE____SIX____SEVEN____TWO__ or gp___ONE____ZERO____ZERO____SIX____EIGHT____NINE____ZERO____SIX____FOUR__ or gp___ONE____ZERO____ZERO____SEVEN____FIVE____ONE____NINE____FIVE____NINE__ or gp___ONE____ZERO____ZERO____SEVEN____SEVEN____ZERO____THREE____FOUR____SEVEN__ or gp___ONE____ZERO____ZERO____SEVEN____SEVEN____ZERO____EIGHT____TWO____ONE__.
- 3-O-methyldopa + 2-Oxoglutarate <-> L-Glutamate + Vanilpyruvic Acid in the cytosol. Formation of Vanilpyruvic Acid from Vanilalanine, encoded by gp___ONE____ZERO____ZERO____SEVEN____SIX____ZERO____FIVE____ZERO____SIX__ or gp___ONE____ZERO____ZERO____SEVEN____SIX____EIGHT____ONE____SEVEN____SIX__.
- H2O + Leukotriene C4 ER <-> L-Glutamate + Leukotriene D4 ER in the cytosol. (5-Glutamyl)-peptide:amino-acid 5-glutamyltransferase Arachidonic acid metabolism EC:2.3.2.2, encoded by gp___ONE____ZERO____ZERO____SEVEN____SIX____FOUR____ZERO____EIGHT____EIGHT__ or gp___ONE____ZERO____ZERO____SEVEN____SIX____THREE____EIGHT____ZERO____TWO__ or gp___ONE____ZERO____ZERO____SEVEN____FIVE____TWO____THREE____ZERO____THREE__ or gp___ONE____ZERO____ZERO____SEVEN____FIVE____EIGHT____SIX____SIX____EIGHT__.
- 6 ATP + 6 L-Glutamate + 5,6,7,8-Tetrahydrofolate -> Heptaglutamyl folate (THF) + 6 ADP + 6 H+ + 6 Phosphate in the cytosol. Folylpolyglutamyl Synthetase, encoded by gp___ONE____ZERO____ZERO____SIX____EIGHT____NINE____ZERO____TWO____TWO__.
- N-Formimidoyl-L-glutamate + H+ + 5,6,7,8-Tetrahydrofolate -> 5-Formiminotetrahydrofolate + L-Glutamate in the cytosol. Formimidoyltransferase cyclodeaminase, encoded by gp___ONE____ZERO____ZERO____SEVEN____FIVE____FOUR____ZERO____NINE____SEVEN__.
- 5,10-Methylenetetrahydrofolate + NAD+ <-> 5,10-Methenyltetrahydrofolate + NADH in the cytosol. Methylenetetrahydrofolate dehydrogenase  NAD, encoded by gp___ONE____ZERO____ZERO____SEVEN____SIX____ZERO____EIGHT____ONE____ONE__ or gp___ONE____ZERO____ZERO____SEVEN____SEVEN____ZERO____ZERO____EIGHT____SIX__.
- 5,10-Methylenetetrahydrofolate + 2 H+ + NADH <-> 5-Methyltetrahydrofolate + NAD+ in the cytosol. 5,10-methylenetetrahydrofolate reductase (NADH), encoded by gp___ONE____ZERO____ZERO____SEVEN____SEVEN____FOUR____NINE____THREE____ZERO__.
- 5-Methyltetrahydrofolate + L-Homocysteine -> L-Methionine + H+ + 5,6,7,8-Tetrahydrofolate in the cytosol. Methionine synthase, encoded by gp___ONE____ZERO____ZERO____SEVEN____SIX____THREE____FOUR____ONE____SIX__.
- 2 H+ + 5,10-Methylenetetrahydrofolate + NADPH -> 5-Methyltetrahydrofolate + NADP+ in the cytosol. 5 10 methylenetetrahydrofolatereductase  NADPH, encoded by gp___ONE____ZERO____ZERO____SEVEN____SEVEN____FOUR____NINE____THREE____ZERO__.
- DUMP + 5,10-Methylenetetrahydrofolate -> 7,8-Dihydrofolate + DTMP in the cytosol. Thymidylate synthase, encoded by gp___ONE____ZERO____ZERO____SEVEN____FIVE____FOUR____TWO____SEVEN____SIX__.
- ATP + DTMP -> ADP + DTDP in the cytosol. DTMP kinase, encoded by gp___ONE____ZERO____ZERO____SEVEN____FIVE____FIVE____TWO____FIVE____TWO__.
- ATP + DTDP <-> ADP + DTTP in the cytosol. Nucleoside-diphosphate kinase (ATP:dTDP), encoded by gp___ONE____ZERO____ZERO____SEVEN____FIVE____TWO____ZERO____ZERO____NINE__ or (gp___ONE____ZERO____ZERO____SEVEN____SIX____FIVE____NINE____ONE____FOUR__ and gp___ONE____ZERO____ZERO____SEVEN____SIX____FIVE____SIX____TWO____SEVEN__) or gp___ONE____ZERO____ZERO____SEVEN____SIX____THREE____THREE____ZERO____SEVEN__ or gp___ONE____ZERO____ZERO____SEVEN____SIX____TWO____NINE____FOUR____FIVE__.
- DTMP + H2O -> Phosphate + Thymidine in the cytosol. 5'-nucleotidase (dTMP), encoded by gp___ONE____ZERO____ZERO____SEVEN____FIVE____SEVEN____ZERO____SEVEN____FIVE__ or gp___ONE____ZERO____ZERO____SEVEN____SIX____FIVE____ONE____NINE____THREE__ or gp___ONE____ZERO____ZERO____SEVEN____SEVEN____TWO____ZERO____SEVEN____ZERO__ or gp___ONE____ZERO____ZERO____SEVEN____SIX____EIGHT____NINE____TWO____EIGHT__ or gp___ONE____ZERO____ZERO____SEVEN____FIVE____NINE____THREE____SEVEN____FOUR__ or gp___ONE____ZERO____ZERO____SEVEN____FIVE____FIVE____NINE____SIX____SIX__.
- ATP + Thymidine -> ADP + DTMP + H+ in the cytosol. Thymidine kinase (ATP:thymidine), encoded by gp___ONE____ZERO____ZERO____SEVEN____SIX____SIX____SEVEN____EIGHT____FIVE__ or gp___ONE____ZERO____ZERO____SIX____EIGHT____NINE____TWO____EIGHT____FIVE__.
- Phosphate + Thymidine <-> 2-Deoxy-D-ribose 1-phosphate + Thymine in the cytosol. Thymidine phosphorylase, encoded by gp___ONE____ZERO____ZERO____SEVEN____FIVE____SEVEN____ONE____FIVE____TWO__.
- Phosphate + Deoxyguanosine <-> Guanine + 2-Deoxy-D-ribose 1-phosphate in the cytosol. Purine-nucleoside phosphorylase (Deoxyguanosine), encoded by gp___ONE____ZERO____ZERO____SEVEN____FIVE____SEVEN____SEVEN____TWO____NINE__.
- Deoxyinosine + Phosphate <-> 2-Deoxy-D-ribose 1-phosphate + Hypoxanthine in the cytosol. Purine-nucleoside phosphorylase (Deoxyinosine), encoded by gp___ONE____ZERO____ZERO____SEVEN____FIVE____SEVEN____SEVEN____TWO____NINE__.
- NAD+ + H2O + Hypoxanthine <-> H+ + NADH + Xanthine in the cytosol. Hypoxanthine dehydrogenase, encoded by gp___ONE____ZERO____ZERO____SEVEN____SIX____SIX____SIX____TWO____SIX__.
- Phosphate + Xanthosine <-> Alpha-D-Ribose 1-phosphate + Xanthine in the cytosol. Purine-nucleoside phosphorylase (Xanthosine), encoded by gp___ONE____ZERO____ZERO____SEVEN____FIVE____SEVEN____SEVEN____TWO____NINE__.
- H2O + NAD+ + Xanthine -> NADH + H+ + Urate in the cytosol. Xanthine dehydrogenase, encoded by gp___ONE____ZERO____ZERO____SEVEN____SIX____SIX____SIX____TWO____SIX__.
- H2O + O2 + Xanthine -> Hydrogen peroxide + Urate in the cytosol. Xanthine  oxidase, encoded by gp___ONE____ZERO____ZERO____SEVEN____SIX____SIX____SIX____TWO____SIX__.
- H+ + Nicotinate + Alpha-D-Ribose 1-phosphate -> Phosphate + Nicotinate D-ribonucleoside in the cytosol. Nucleotide phosphatase, encoded by gp___ONE____ZERO____ZERO____SEVEN____FIVE____SEVEN____SEVEN____TWO____NINE__.
- N Ribosylnicotinamide + Phosphate <-> H+ + Nicotinamide + Alpha-D-Ribose 1-phosphate in the cytosol. Purine nucleoside phosphorylase, encoded by gp___ONE____ZERO____ZERO____SEVEN____FIVE____SEVEN____SEVEN____TWO____NINE__.
- Nicotinamide + H+ + 5-Phospho-alpha-D-ribose 1-diphosphate -> NMN + Diphosphate in the cytosol. NMN synthetase, encoded by gp___ONE____ZERO____ZERO____SEVEN____SIX____SEVEN____FOUR____NINE____TWO__.
- ATP + H+ + NMN <-> NAD+ + Diphosphate in the cytosol. Nicotinamide-nucleotide adenylyltransferase, encoded by gp___ONE____ZERO____THREE____ONE____SIX____ZERO____NINE____SEVEN____ONE__ or gp___ONE____ZERO____ZERO____SEVEN____SIX____ONE____TWO____SEVEN____ZERO__.
- S-Adenosyl-L-methionine + Nicotinamide -> 1 Methylnicotinamide + S-Adenosyl-L-homocysteine in the cytosol. Nicotinamide N methyltransferase, encoded by gp___ONE____ZERO____ZERO____SEVEN____SIX____SEVEN____SIX____NINE____SIX__.
- Alpha-D-Ribose 1-phosphate <-> Alpha-D-Ribose 5-phosphate in the cytosol. Phosphopentomutase, encoded by gp___ONE____ZERO____ZERO____SEVEN____FIVE____THREE____ONE____EIGHT____FOUR__ or gp___ONE____ZERO____ZERO____SEVEN____SIX____ONE____ZERO____TWO____NINE__.
- Alpha-D-Ribose 5-phosphate + ATP -> 5-Phospho-alpha-D-ribose 1-diphosphate + H+ + AMP in the cytosol. Phosphoribosylpyrophosphate synthetase, encoded by gp___ONE____ZERO____ZERO____SEVEN____FIVE____NINE____FIVE____THREE____TWO__ or gp___ONE____ZERO____ZERO____SEVEN____SIX____SEVEN____EIGHT____NINE____THREE__.
- L-Glutamine + H2O + 5-Phospho-alpha-D-ribose 1-diphosphate -> L-Glutamate + Diphosphate + 5-Phospho-beta-D-ribosylamine in the cytosol. Glutamine phosphoribosyldiphosphate amidotransferase, encoded by gp___ONE____ZERO____ZERO____SEVEN____SIX____ZERO____ONE____FOUR____NINE__.
- 5-Phospho-beta-D-ribosylamine + Glycine + ATP -> H+ + Phosphate + ADP + N1-(5-Phospho-D-ribosyl)glycinamide in the cytosol. Phosphoribosylglycinamide synthase, encoded by gp___ONE____ZERO____ZERO____SIX____EIGHT____NINE____FOUR____FOUR____SIX__.
- Guanine + 5-Phospho-alpha-D-ribose 1-diphosphate -> GMP + Diphosphate in the cytosol. Guanine phosphoribosyltransferase, encoded by gp___ONE____ZERO____ZERO____SEVEN____SIX____NINE____SEVEN____SIX____EIGHT__.
- ATP + GMP <-> ADP + GDP in the cytosol. Guanylate kinase (GMP:ATP), encoded by gp___ONE____ZERO____ZERO____SEVEN____SEVEN____ZERO____FOUR____THREE____NINE__.
- GMP + 2 H+ + NADPH <-> IMP + NADP+ + Ammonium in the cytosol. GMP reductase, encoded by gp___ONE____ZERO____ZERO____SEVEN____FIVE____EIGHT____ZERO____SEVEN____FIVE__ or gp___ONE____ZERO____ZERO____SEVEN____SIX____FIVE____THREE____ZERO____FOUR__.
- H2O + IMP + NAD+ -> NADH + H+ + Xanthosine 5'-phosphate in the cytosol. IMP dehydrogenase, encoded by gp___ONE____ZERO____ZERO____SEVEN____SIX____ZERO____FIVE____FIVE____ZERO__ or gp___ONE____ZERO____ZERO____SIX____EIGHT____NINE____THREE____NINE____EIGHT__.
- ATP + Ammonium + Xanthosine 5'-phosphate -> AMP + GMP + 2 H+ + Diphosphate in the cytosol. GMP synthase, encoded by gp___ONE____ZERO____ZERO____SEVEN____FIVE____SIX____ONE____TWO____SIX__.
- GMP + H2O -> Guanosine + Phosphate in the cytosol. 5'-nucleotidase (GMP), encoded by gp___ONE____ZERO____ZERO____SEVEN____SIX____FIVE____ONE____NINE____THREE__ or gp___ONE____ZERO____ZERO____SEVEN____SEVEN____TWO____ZERO____SEVEN____ZERO__ or gp___ONE____ZERO____ZERO____SEVEN____SIX____EIGHT____NINE____TWO____EIGHT__ or gp___ONE____ZERO____ZERO____SEVEN____FIVE____NINE____THREE____SEVEN____FOUR__ or gp___ONE____ZERO____ZERO____SEVEN____FIVE____FIVE____NINE____SIX____SIX__.
- Guanosine + Phosphate <-> Alpha-D-Ribose 1-phosphate + Guanine in the cytosol. Purine-nucleoside phosphorylase (Guanosine), encoded by gp___ONE____ZERO____ZERO____SEVEN____FIVE____SEVEN____SEVEN____TWO____NINE__.
- Phosphate + Inosine <-> Alpha-D-Ribose 1-phosphate + Hypoxanthine in the cytosol. Purine-nucleoside phosphorylase (Inosine), encoded by gp___ONE____ZERO____ZERO____SEVEN____FIVE____SEVEN____SEVEN____TWO____NINE__.
- Uridine + Phosphate <-> Uracil + Alpha-D-Ribose 1-phosphate in the cytosol. Pyrimidine-nucleoside phosphorylase (uracil), encoded by gp___ONE____ZERO____ZERO____SEVEN____FIVE____TWO____SIX____SIX____THREE__ or gp___ONE____ZERO____ZERO____SEVEN____FIVE____EIGHT____TWO____SEVEN____SEVEN__.
- 5,6-dihydrouracil + NADP+ <-> NADPH + H+ + Uracil in the cytosol. Dihydrouracil dehydrogenase (NADP), encoded by gp___ONE____ZERO____ZERO____SEVEN____SIX____FIVE____ONE____SIX____NINE__.
- 5-Phospho-alpha-D-ribose 1-diphosphate + Uracil -> Diphosphate + UMP in the cytosol. Uracil phosphoribosyltransferase, encoded by gp___ONE____ZERO____ZERO____SEVEN____SIX____FOUR____THREE____EIGHT____ZERO__.
- DUTP + Uridine <-> DUDP + H+ + UMP in the cytosol. DUTP:uridine 5'-phosphotransferase, encoded by gp___ONE____ZERO____ZERO____SEVEN____FIVE____FOUR____SEVEN____FOUR____ZERO__ or gp___ONE____ZERO____ZERO____SEVEN____SIX____ZERO____NINE____NINE____TWO__ or gp___ONE____ZERO____ZERO____SEVEN____SIX____THREE____NINE____SIX____THREE__.
- Cytidine + DUTP <-> CMP + DUDP + H+ in the cytosol. DUTP:cytidine 5'-phosphotransferase, encoded by gp___ONE____ZERO____ZERO____SEVEN____FIVE____FOUR____SEVEN____FOUR____ZERO__ or gp___ONE____ZERO____ZERO____SEVEN____SIX____ZERO____NINE____NINE____TWO__.
- H2O + DUDP -> H+ + DUMP + Phosphate in the cytosol. Nucleoside-diphosphatase (dUDP), encoded by gp___ONE____ZERO____ZERO____SEVEN____FIVE____FIVE____TWO____FIVE____TWO__.
- H2O + H+ + DCMP <-> Ammonium + DUMP in the cytosol. DCMP deaminase, encoded by gp___ONE____ZERO____ZERO____SEVEN____FIVE____ONE____SEVEN____NINE____ONE__.
- H2O + DUMP -> Phosphate + Deoxyuridine in the cytosol. 5'-nucleotidase (dUMP), encoded by gp___ONE____ZERO____ZERO____SEVEN____FIVE____SEVEN____ZERO____SEVEN____FIVE__ or gp___ONE____ZERO____ZERO____SEVEN____SIX____EIGHT____NINE____TWO____EIGHT__.
- ATP + Deoxyuridine -> DUMP + H+ + ADP in the cytosol. Deoxyuridine kinase (ATP:Deoxyuridine), encoded by gp___ONE____ZERO____ZERO____SIX____EIGHT____NINE____TWO____EIGHT____FIVE__ or gp___ONE____ZERO____ZERO____SEVEN____SIX____SIX____SEVEN____EIGHT____FIVE__.
- ATP + DUDP <-> ADP + DUTP in the cytosol. Nucleoside-diphosphate kinase (ATP:dUDP), encoded by gp___ONE____ZERO____ZERO____SEVEN____FIVE____TWO____ZERO____ZERO____NINE__ or (gp___ONE____ZERO____ZERO____SEVEN____SIX____FIVE____NINE____ONE____FOUR__ and gp___ONE____ZERO____ZERO____SEVEN____SIX____FIVE____SIX____TWO____SEVEN__) or gp___ONE____ZERO____ZERO____SEVEN____SIX____THREE____THREE____ZERO____SEVEN__ or gp___ONE____ZERO____ZERO____SEVEN____SIX____TWO____NINE____FOUR____FIVE__.
- UTP + Reduced thioredoxin <-> H2O + DUTP + Oxidized thioredoxin in the cytosol. Ribonucleoside triphosphate reductase  UTP, encoded by gp___ONE____ZERO____ZERO____SEVEN____SIX____ONE____FIVE____NINE____ONE__ or gp___ONE____ZERO____ZERO____SEVEN____FIVE____TWO____FIVE____FOUR____TWO__ or gp___ONE____ZERO____ZERO____SEVEN____SIX____EIGHT____FOUR____TWO____NINE__.
- CTP + Reduced thioredoxin <-> DCTP + H2O + Oxidized thioredoxin in the cytosol. Ribonucleoside triphosphate reductase  CTP, encoded by gp___ONE____ZERO____ZERO____SEVEN____SIX____ONE____FIVE____NINE____ONE__ or gp___ONE____ZERO____ZERO____SEVEN____FIVE____TWO____FIVE____FOUR____TWO__ or gp___ONE____ZERO____ZERO____SEVEN____SIX____EIGHT____FOUR____TWO____NINE__.
- DCMP + DCTP <-> 2 DCDP in the cytosol. Cytidylate kinase (dCMP,dCTP), encoded by gp___ONE____ZERO____ZERO____SEVEN____FIVE____EIGHT____SEVEN____ONE____SEVEN__.
- DCMP + UTP <-> DCDP + UDP in the cytosol. Cytidylate kinase (dCMP,UTP), encoded by gp___ONE____ZERO____ZERO____SEVEN____FIVE____EIGHT____SEVEN____ONE____SEVEN__.
- CTP + DCMP <-> CDP + DCDP in the cytosol. Adenylate kinase, encoded by gp___ONE____ZERO____ZERO____SEVEN____FIVE____EIGHT____SEVEN____ONE____SEVEN__.
- CTP + CMP <-> 2 CDP in the cytosol. Adenylate kinase, encoded by gp___ONE____ZERO____ZERO____SEVEN____FIVE____EIGHT____SEVEN____ONE____SEVEN__.
- CMP + ATP <-> ADP + CDP in the cytosol. Cytidylate kinase (CMP), encoded by gp___ONE____ZERO____ZERO____SEVEN____FIVE____EIGHT____SEVEN____ONE____SEVEN__.
- CMP + GTP <-> CDP + GDP in the cytosol. Cytidylate kinase (CMP)(GTP), encoded by gp___ONE____ZERO____ZERO____SEVEN____SIX____ONE____SEVEN____ZERO____THREE__.
- CMP + UTP <-> CDP + UDP in the cytosol. Cytidylate kinase (CMP,UTP), encoded by gp___ONE____ZERO____ZERO____SEVEN____FIVE____EIGHT____SEVEN____ONE____SEVEN__.
- CMP + DCTP <-> CDP + DCDP in the cytosol. Cytidylate kinase (CMP,dCTP), encoded by gp___ONE____ZERO____ZERO____SEVEN____FIVE____EIGHT____SEVEN____ONE____SEVEN__.
- CDP + ATP <-> CTP + ADP in the cytosol. Nucleoside-diphosphate kinase (ATP:CDP), encoded by gp___ONE____ZERO____ZERO____SEVEN____FIVE____TWO____ZERO____ZERO____NINE__ or (gp___ONE____ZERO____ZERO____SEVEN____SIX____FIVE____NINE____ONE____FOUR__ and gp___ONE____ZERO____ZERO____SEVEN____SIX____FIVE____SIX____TWO____SEVEN__) or gp___ONE____ZERO____ZERO____SEVEN____SIX____THREE____THREE____ZERO____SEVEN__ or gp___ONE____ZERO____ZERO____SEVEN____SIX____TWO____NINE____FOUR____FIVE__.
- D-4'-Phosphopantothenate + CTP + L-Cysteine -> N-((R)-4-Phosphopantothenoyl)-L-cysteine + CMP + H+ + Diphosphate in the cytosol. Phosphopantothenate-cysteine ligase, encoded by gp___ONE____ZERO____ZERO____SEVEN____SIX____EIGHT____NINE____SIX____TWO__.
- N-((R)-4-Phosphopantothenoyl)-L-cysteine + H+ -> CO2 + Pantetheine 4'-phosphate in the cytosol. Phosphopantothenoylcysteine decarboxylase, encoded by gp___ONE____ZERO____ZERO____SEVEN____SIX____SIX____THREE____FOUR____THREE__.
- Dephospho-CoA + H2O <-> 2 H+ + AMP + Pantetheine 4'-phosphate in the cytosol. Pyrophasphatase (dephospho-CoA), encoded by gp___ONE____ZERO____ZERO____SEVEN____FIVE____ONE____ONE____ZERO____FOUR__ or gp___ONE____ZERO____ZERO____SEVEN____FIVE____ZERO____FIVE____ONE____EIGHT__.
- Pantetheine 4'-phosphate + ATP + H+ -> Dephospho-CoA + Diphosphate in the cytosol. Pantetheine-phosphate adenylyltransferase, encoded by gp___ONE____ZERO____ZERO____SEVEN____FIVE____SEVEN____EIGHT____NINE____EIGHT__.
- ATP + Dephospho-CoA -> ADP + CoA + H+ in the cytosol. Dephospho-CoA kinase, encoded by gp___ONE____ZERO____ZERO____SEVEN____FIVE____SEVEN____EIGHT____NINE____EIGHT__.
- UMP + CTP <-> CDP + UDP in the cytosol. UMP kinase (CTP), encoded by gp___ONE____ZERO____ZERO____SEVEN____FIVE____EIGHT____SEVEN____ONE____SEVEN__.
- Phosphoenolpyruvate + H+ + CDP -> CTP + Pyruvate in the cytosol. Pyruvate kinase(4), encoded by gp___ONE____ZERO____ZERO____SEVEN____FIVE____FIVE____FOUR____SIX____ONE__.
- D-tagatofuranose 6-phosphate(2-) + CTP <-> D-tagatofuranose 1,6-bisphosphate(4-) + CDP + H+ in the cytosol. CTP:D-Tagatose 6-phosphate 1-phosphotransferase Galactose metabolism EC:2.7.1.11, encoded by gp___ONE____ZERO____ZERO____SEVEN____SIX____TWO____ONE____TWO____SEVEN__.
- CDP + Reduced thioredoxin -> DCDP + H2O + Oxidized thioredoxin in the cytosol. Ribonucleoside-diphosphate reductase (CDP), encoded by (gp___ONE____ZERO____ZERO____SEVEN____SIX____ONE____FIVE____NINE____ONE__ and gp___ONE____ZERO____ZERO____SEVEN____FIVE____TWO____FIVE____FOUR____TWO__) or gp___ONE____ZERO____ZERO____SEVEN____SIX____EIGHT____FOUR____TWO____NINE__.
- DCMP + GTP <-> DCDP + GDP in the cytosol. Cytidylate kinase (dCMP)(GTP), encoded by gp___ONE____ZERO____ZERO____SEVEN____SIX____ONE____SEVEN____ZERO____THREE__.
- H2O + DCDP -> H+ + DCMP + Phosphate in the cytosol. Nucleoside-diphosphatase (dCDP), encoded by gp___ONE____ZERO____ZERO____SEVEN____SIX____NINE____EIGHT____THREE____TWO__.
- DCMP + H2O -> Deoxycytidine + Phosphate in the cytosol. 5'-nucleotidase (dCMP), encoded by gp___ONE____ZERO____ZERO____SEVEN____FIVE____FIVE____NINE____SIX____SIX__ or gp___ONE____ZERO____ZERO____SEVEN____FIVE____SEVEN____ZERO____SEVEN____FIVE__ or gp___ONE____ZERO____ZERO____SEVEN____SIX____SIX____SIX____ONE____TWO__ or gp___ONE____ZERO____ZERO____SEVEN____SEVEN____TWO____ZERO____SEVEN____ZERO__ or gp___ONE____ZERO____ZERO____SEVEN____SIX____EIGHT____NINE____TWO____EIGHT__ or gp___ONE____ZERO____ZERO____SEVEN____FIVE____NINE____THREE____SEVEN____FOUR__.
- ATP + Deoxycytidine -> ADP + DCMP + H+ in the cytosol. Deoxycytidine kinase, encoded by gp___ONE____ZERO____ZERO____SEVEN____FIVE____ONE____TWO____NINE____NINE__.
- H2O + Deoxycytidine + H+ -> Ammonium + Deoxyuridine in the cytosol. Deoxycytidine deaminase, encoded by gp___ONE____ZERO____ZERO____SEVEN____FIVE____FOUR____NINE____SEVEN____TWO__ or gp___ONE____ZERO____ZERO____SIX____EIGHT____NINE____TWO____FIVE____ZERO__.
- ATP + DCDP <-> ADP + DCTP in the cytosol. Nucleoside-diphosphate kinase (ATP:dCDP), encoded by gp___ONE____ZERO____ZERO____SEVEN____FIVE____TWO____ZERO____ZERO____NINE__ or (gp___ONE____ZERO____ZERO____SEVEN____SIX____FIVE____NINE____ONE____FOUR__ and gp___ONE____ZERO____ZERO____SEVEN____SIX____FIVE____SIX____TWO____SEVEN__) or gp___ONE____ZERO____ZERO____SEVEN____SIX____THREE____THREE____ZERO____SEVEN__ or gp___ONE____ZERO____ZERO____SEVEN____SIX____TWO____NINE____FOUR____FIVE__.
- DCTP + UMP <-> DCDP + UDP in the cytosol. UMP kinase (dCTP), encoded by gp___ONE____ZERO____ZERO____SEVEN____FIVE____EIGHT____SEVEN____ONE____SEVEN__.
- NADPH + H+ + Oxidized thioredoxin -> NADP+ + Reduced thioredoxin in the cytosol. Thioredoxin reductase (NADPH), encoded by gp___ONE____ZERO____ZERO____SEVEN____SEVEN____ONE____FIVE____NINE____FOUR__.
- 3'-Phosphoadenylyl sulfate + Reduced thioredoxin -> Adenosine 3',5'-bisphosphate + 2 H+ + Sulfite + Oxidized thioredoxin in the cytosol. Phosphoadenylyl-sulfate reductase (thioredoxin), encoded by gp___ONE____ZERO____ZERO____SEVEN____SIX____NINE____SIX____FOUR____THREE__.
- Adenosine 3',5'-bisphosphate + H2O -> Phosphate + AMP in the cytosol. 3',5'-bisphosphate nucleotidase, encoded by gp___ONE____ZERO____ZERO____SEVEN____SEVEN____FOUR____ZERO____FOUR____SEVEN__.
- ADP + Reduced thioredoxin -> DADP + H2O + Oxidized thioredoxin in the cytosol. Ribonucleoside-diphosphate reductase (ADP), encoded by (gp___ONE____ZERO____ZERO____SEVEN____SIX____ONE____FIVE____NINE____ONE__ and gp___ONE____ZERO____ZERO____SEVEN____FIVE____TWO____FIVE____FOUR____TWO__) or gp___ONE____ZERO____ZERO____SEVEN____SIX____EIGHT____FOUR____TWO____NINE__.
- GDP + Reduced thioredoxin -> DGDP + H2O + Oxidized thioredoxin in the cytosol. Ribonucleoside-diphosphate reductase (GDP), encoded by (gp___ONE____ZERO____ZERO____SEVEN____SIX____ONE____FIVE____NINE____ONE__ and gp___ONE____ZERO____ZERO____SEVEN____FIVE____TWO____FIVE____FOUR____TWO__) or gp___ONE____ZERO____ZERO____SEVEN____SIX____EIGHT____FOUR____TWO____NINE__.
- Reduced thioredoxin + UDP -> H2O + DUDP + Oxidized thioredoxin in the cytosol. Ribonucleoside-diphosphate reductase (UDP), encoded by (gp___ONE____ZERO____ZERO____SEVEN____SIX____ONE____FIVE____NINE____ONE__ and gp___ONE____ZERO____ZERO____SEVEN____FIVE____TWO____FIVE____FOUR____TWO__) or gp___ONE____ZERO____ZERO____SEVEN____SIX____EIGHT____FOUR____TWO____NINE__.
- D-tagatofuranose 6-phosphate(2-) + ITP <-> D-tagatofuranose 1,6-bisphosphate(4-) + H+ + IDP in the cytosol. ITP:D-Tagatose 6-phosphate 1-phosphotransferase Galactose metabolism EC:2.7.1.11, encoded by gp___ONE____ZERO____ZERO____SEVEN____SIX____TWO____ONE____TWO____SEVEN__.
- ATP + IDP <-> ADP + ITP in the cytosol. Nucleoside diphosphate kinase  ATPIDP, encoded by gp___ONE____ZERO____ZERO____SEVEN____FIVE____TWO____ZERO____ZERO____NINE__ or (gp___ONE____ZERO____ZERO____SEVEN____SIX____FIVE____NINE____ONE____FOUR__ and gp___ONE____ZERO____ZERO____SEVEN____SIX____FIVE____SIX____TWO____SEVEN__) or gp___ONE____ZERO____ZERO____SEVEN____SIX____THREE____THREE____ZERO____SEVEN__ or gp___ONE____ZERO____ZERO____SEVEN____SIX____TWO____NINE____FOUR____FIVE__.
- H2O + ITP -> H+ + IMP + Diphosphate in the cytosol. Nucleoside triphosphate pyrophosphorylase (itp), encoded by gp___ONE____ZERO____ZERO____SEVEN____SIX____EIGHT____ONE____TWO____TWO__.
- H2O + IMP -> Inosine + Phosphate in the cytosol. 5'-nucleotidase (IMP), encoded by gp___ONE____ZERO____ZERO____SEVEN____SIX____FIVE____ONE____NINE____THREE__ or gp___ONE____ZERO____ZERO____SEVEN____FIVE____FIVE____NINE____SIX____SIX__ or gp___ONE____ZERO____ZERO____SEVEN____SEVEN____TWO____ZERO____SEVEN____ZERO__ or gp___ONE____ZERO____ZERO____SEVEN____SIX____EIGHT____NINE____TWO____EIGHT__ or gp___ONE____ZERO____ZERO____SEVEN____FIVE____NINE____THREE____SEVEN____FOUR__.
- ITP + D-Glucose -> H+ + D-Glucose 6-phosphate + IDP in the cytosol. Glycolysis / Glyconeogenesis EC:2.7.1.1, encoded by gp___ONE____ZERO____ZERO____SEVEN____SIX____THREE____ONE____ONE____ZERO__ or gp___ONE____ZERO____ZERO____SEVEN____SIX____FIVE____FOUR____ONE____THREE__ or gp___ONE____ZERO____ZERO____SEVEN____SEVEN____TWO____TWO____ZERO____FIVE__ or gp___ONE____ZERO____ZERO____SEVEN____SIX____FIVE____NINE____ZERO____ONE__.